AGORA 1.03 Campylobacter hominis ATCC BAA-381: Purine catabolism
Organism: Campylobacter hominis ATCC BAA-381
3 reactions and 2 genes.

1. 5aizc decarboxylase
   5-amino-1-(5-phospho-D-ribosyl)imidazole-4-carboxylate + proton => 5-amino-1-(5-phospho-D-ribosyl)imidazole + carbon dioxide  (cytosol)
   Genes: 6666666.58932.peg.1481

2. 5-Nucleotidase (IMP), EC 3.1.3.5, 3.1.3.99
   Water + IMP => Inosine + hydrogenphosphate  (cytosol)

3. Xanthine phosphoribosyltransferase, reversible
   Diphosphate + Xanthosine 5-phosphate <=> 5-Phospho-alpha-D-ribose 1-diphosphate + Xanthine  (cytosol)
   Genes: 6666666.58932.peg.828

Genes: 6666666.58932.peg.1481, 6666666.58932.peg.828